291112.3 (emmamglass/ProbioticsAndWomensHealth): Phenylpropanoid biosynthesis
Organism: Photorhabdus asymbiotica
4 reactions and 3 genes.
The model file names no subsystems; reactions are grouped by the subsystem or pathway that their identifiers have in BiGG, VMH, KEGG or MetaCyc, so a group may be only a fragment of its pathway.
The model names genes by KEGG entries, such as pay:PAU_01458. These are probably homologs, not this organism's own genes.

1. phenylacrylic acid decarboxylase (rxn02118_c), EC 4.1.1.-
   4-Coumarate + H+ -> 4-Vinylphenol + CO2  (cytosol)
   Genes: pay:PAU_01458

2. rxn02415 (rxn02415_c), EC 4.1.1.-
   Caffeate + H+ -> 3,4-Dihydroxystyrene + CO2  (cytosol)
   Genes: pay:PAU_01458

3. Beta-D-Glucosyl-2-Coumarinate Glucohydrolase (rxn33569_c), EC 3.2.1.21
   beta-D-Glucosyl-2-coumarinate + H2O <-> 2-Coumarinate + beta-D-Glucose  (cytosol)
   Genes: now:GBF35_11770

4. S-Adenosyl-L-Methionine:Caffeoyl-Coa 3-O-Methyltransferase (rxn33703_c), EC 2.1.1.104
   5-Hydroxyferuloyl-CoA + S-Adenosyl-L-methionine <-> Sinapoyl-CoA + S-Adenosyl-homocysteine + H+  (cytosol)
   Genes: nev:NTE_00008

Genes: pay:PAU_01458, now:GBF35_11770, nev:NTE_00008